One subsystem of AGORA2 Clostridium bartlettii DSM 16795, a genome-scale metabolic model of Clostridium bartlettii DSM 16795, version 2.01: 22 reactions and 18 genes.

1. N-acetylmuramoyl-L-alanine amidase, EC 3.5.1.28
   N-Acetyl-D-muramoyl-L-alanine + H2O → N-Acetyl-D-muramoate + L-alanine  (cytosol)
   Genes: 445973.7.peg.2553

2. UDP-N-acetylmuramoyl-L-alanine synthetase, EC 6.3.2.8
   L-alanine + ATP + UDP-N-acetylmuramate → ADP + H+ + phosphate + UDP-N-acetylmuramoyl-L-alanine  (cytosol)
   Genes: 445973.7.peg.2375

3. UDP-N-acetylmuramoyl-L-alanyl-D-glutamate synthetase, EC 6.3.2.9
   ATP + D-Glutamate + UDP-N-acetylmuramoyl-L-alanine → ADP + H+ + phosphate + UDP-N-acetylmuramoyl-L-alanyl-D-glutamate  (cytosol)
   Genes: 445973.7.peg.2659

4. UDP-N-acetylmuramoyl-L-alanyl-D-glutamyl-meso-2,6-diaminopimelate synthetase, EC 6.3.2.13
   meso-2,6-Diaminoheptanedioate + ATP + UDP-N-acetylmuramoyl-L-alanyl-D-glutamate → ADP + H+ + phosphate + UDP-N-acetylmuramoyl-L-alanyl-D-gamma-glutamyl-meso-2,6-diaminopimelate  (cytosol)
   Genes: 445973.7.peg.1478 or 445973.7.peg.2678

5. UDP-N-acetylmuramoyl-L-alanyl-D-glutamyl-meso-2,6-diaminopimeloyl-D-alanyl-D-alanine synthetase, EC 6.3.2.15
   D-Alanyl-D-alanine + ATP + UDP-N-acetylmuramoyl-L-alanyl-D-gamma-glutamyl-meso-2,6-diaminopimelate → ADP + H+ + phosphate + UDP-N-acetylmuramoyl-L-alanyl-D-glutamyl-meso-2,6-diaminopimeloyl-D-alanyl-D-alanine  (cytosol)
   Genes: 445973.7.peg.1970 and 445973.7.peg.1971

6. phospho-N-acetylmuramoyl-pentapeptide-transferase (meso-2,6-diaminopimelate), EC 2.7.8.13
   Undecaprenyl phosphate + UDP-N-acetylmuramoyl-L-alanyl-D-glutamyl-meso-2,6-diaminopimeloyl-D-alanyl-D-alanine → Undecaprenyl-diphospho-N-acetylmuramoyl-L-alanyl-D-glutamyl-meso-2,6-diaminopimeloyl-D-alanyl-D-alanine + UMP  (cytosol)
   Genes: 445973.7.peg.2660

7. UDP-N-acetylglucosamine-N-acetylmuramyl-(pentapeptide)pyrophosphoryl-undecaprenol N-acetylglucosamine transferase, EC 2.4.1.227
   UDP-N-acetyl-alpha-D-glucosamine(2-) + Undecaprenyl-diphospho-N-acetylmuramoyl-L-alanyl-D-glutamyl-meso-2,6-diaminopimeloyl-D-alanyl-D-alanine → H+ + Undecaprenyl-diphospho-N-acetylmuramoyl-(N-acetylglucosamine)-L-ala-D-glu-meso-2,6-diaminopimeloyl-D-ala-D-ala + UDP  (cytosol)
   Genes: 445973.7.peg.2657

8. glutamine synthetase (uaagmda), EC 6.3.1.2
   ATP + Ammonium + Undecaprenyl-diphospho-N-acetylmuramoyl-(N-acetylglucosamine)-L-ala-D-glu-meso-2,6-diaminopimeloyl-D-ala-D-ala → ADP + H+ + phosphate + Undecaprenyl-diphospho-N-acetylmuramoyl-(N-acetylglucosamine)-L-alanyl-D-glutaminyl-meso-2,6-diaminopimeloyl-D-alanyl-D-alanine  (cytosol)
   Genes: 445973.7.peg.1951

9. Peptidoglycan subunit synthesis
   Peptidoglycan polymer (n-1 subunits) + H+ + Undecaprenyl-diphospho-N-acetylmuramoyl-(N-acetylglucosamine)-L-ala-D-glu-meso-2,6-diaminopimeloyl-D-ala-D-ala → Peptidoglycan polymer (n subunits) + CO2 + Undecaprenyl diphosphate  (cytosol)
   Genes: 445973.7.peg.1127 or 445973.7.peg.2514

10. undecaprenyl-diphosphatase, EC 3.6.1.27
   H2O + Undecaprenyl diphosphate → H+ + phosphate + Undecaprenyl phosphate  (cytosol)
   Genes: 445973.7.peg.536

11. phospho-N-acetylmuramoyl-pentapeptide-transferase (gamma-glutamate), EC 2.7.8.13
   UDP-N-acetylmuramoyl-L-alanyl-gamma-D-glutamyl-L-lysyl-D-alanyl-D-alanine + Undecaprenyl phosphate → Undecaprenyl-diphospho-N-acetylmuramoyl-L-alanyl-gamma-D-glutamyl-L-lysyl-D-alanyl-D-alanine + UMP  (cytosol)
   Genes: 445973.7.peg.2660

12. UDP-N-acetylglucosamine-N-acetylmuramyl-(pentapeptide)pyrophosphoryl-undecaprenol N-acetylglucosamine transferase, EC 2.4.1.227
   Undecaprenyl-diphospho-N-acetylmuramoyl-L-alanyl-gamma-D-glutamyl-L-lysyl-D-alanyl-D-alanine + UDP-N-acetyl-alpha-D-glucosamine(2-) → H+ + Undecaprenyl-diphospho-N-acetylmuramoyl-(N-acetylglucosamine)-L-alanyl-gamma-D-glutamyl-L-lysyl-D-alanyl-D-alanine + UDP  (cytosol)
   Genes: 445973.7.peg.2657

13. glutamine synthetase (uaaGgla), EC 6.3.1.2
   ATP + Ammonium + Undecaprenyl-diphospho-N-acetylmuramoyl-(N-acetylglucosamine)-L-alanyl-gamma-D-glutamyl-L-lysyl-D-alanyl-D-alanine → ADP + H+ + phosphate + Undecaprenyl-diphospho-N-acetylmuramoyl-(N-acetylglucosamine)-L-alanyl-D-isoglutaminyl-L-lysyl-D-alanyl-D-alanine  (cytosol)
   Genes: 445973.7.peg.1951

14. Minor teichoic acid synthesis (n=30)
   H2O + 30 UDP-N-acetyl-D-galactosamine(2-) + 30 UDPglucose ⇌ minor teichoic acid (acetylgalactosamine glucose phosphate, n=30) + 30 UDP + 30 UMP  (cytosol)

15. glucosamine-1-phosphate N-acetyltransferase, EC 2.3.1.157
   Acetyl-CoA + D-Glucosamine 1-phosphate → N-Acetyl-D-glucosamine 1-phosphate + CoA + H+  (cytosol)
   Genes: 445973.7.2378_5_4.peg

16. glutamine synthetase (uaaAgld), EC 6.3.1.2
   ATP + Ammonium + Undecaprenyl-diphospho-N-acetylmuramoyl-(N-acetylglucosamine)-L-alanyl-D-glutamyl-L-lysyl-D-alanyl-D-alanine → ADP + H+ + phosphate + Undecaprenyl-diphospho-N-acetylmuramoyl-(N-acetylglucosamine)-L-alanyl-D-glutaminyl-L-lysyl-D-alanyl-D-alanine  (cytosol)
   Genes: 445973.7.peg.1951

17. Hexadecanoyl(palmitoyl)-glycerol-3-phosphate O-acyltransferase
   Glycerol 3-phosphate + fa6coa,Iso-C16:0 CoA Isohexadecanoyl-CoA ⇌ 1-hexadecanoyl-sn-glycerol 3-phosphate + CoA  (cytosol)
   Genes: 445973.7.peg.2144 and 445973.7.peg.2640

18. phosphoglucosamine mutase, EC 5.4.2.10
   D-Glucosamine 1-phosphate ⇌ D-Glucosamine 6-phosphate  (cytosol)
   Genes: 445973.7.684_3.peg

19. Stearoyl-glycerol-3-phosphate O-acyltransferase
   Glycerol 3-phosphate + Stearoyl-CoA (n-C18:0CoA) → 1-octadecanoyl-sn-glycerol 3-phosphate + CoA  (cytosol)
   Genes: 445973.7.peg.2144 and 445973.7.peg.2640

20. Tetradecanoyl-CoA(myristoyl)-glycerol-3-phosphate O-acyltransferase
   Glycerol 3-phosphate + Tetradecanoyl-CoA (n-C14:0CoA) ⇌ 1-tetradecanoyl-sn-glycerol 3-phosphate + CoA  (cytosol)
   Genes: 445973.7.peg.2144 and 445973.7.peg.2640

21. UDP-N-acetylenolpyruvoylglucosamine reductase, EC 1.1.1.158
   H+ + NADPH + UDP-N-acetyl-3-O-(1-carboxyvinyl)-D-glucosamine → NADP+ + UDP-N-acetylmuramate  (cytosol)
   Genes: 445973.7.peg.247

22. Undecaprenyl diphosphate synthase, EC 2.5.1.31
   Farnesyl diphosphate + 8 Isopentenyl diphosphate → 8 Diphosphate + Undecaprenyl diphosphate  (cytosol)

Subsystem: Cell wall biosynthesis